Cysteine and methionine metabolism in Amylolactobacillus amylophilus DSM 20533 = JCM 1125
Subsystem of Lactobacillus amylophilus DSM 20533 = JCM 1125 (Tjmoutinho/Lactobacillus), a genome-scale metabolic model of Amylolactobacillus amylophilus DSM 20533 = JCM 1125. It holds 4 reactions and 3 genes.
The model file names no subsystems; reactions are grouped by the subsystem or pathway that their identifiers have in BiGG, VMH, KEGG or MetaCyc, so a group may be only a fragment of its pathway.

- H2O + 5-Methylthioadenosine <-> Adenine + 5-Methylthio-D-ribose in the cytosol. Methylthioadenosine methylthioribohydrolase (EC 3.2.2.16, 3.2.2.9), encoded by 1423721_._3_._peg_._486 and 1423721_._3_._peg_._486.
- H2O + S-Adenosyl-homocysteine <-> Adenine + S-Ribosylhomocysteine in the cytosol. S-Adenosyl-L-homocysteine homocysteinylribohydrolase (EC 3.2.2.9), encoded by 1423721_._3_._peg_._486 and 1423721_._3_._peg_._486.
- H2O + ATP + L-Methionine -> Phosphate + PPi + S-Adenosyl-L-methionine + H+ in the cytosol. ATP:L-methionine S-adenosyltransferase (EC 2.5.1.6), encoded by 1423721_._3_._peg_._1544.
- NAD + 3-Mercaptolactate <-> NADH + H+ + Mercaptopyruvate in the cytosol. 3-Mercaptolactate:NAD+ oxidoreductase (EC 1.1.1.27), encoded by 1423721_._3_._peg_._2011.